Organism: Bos taurus
Category: Metabolic

## Description
A triglyceride (TG, triacylglycerol, TAG, or triacylglyceride) is an ester derived from glycerol and three fatty acids. Triglycerides are the main constituents of body fat in humans and other animals, as well as vegetable fat. They are also present in the blood to enable the bidirectional transference of adipose fat and blood glucose from the liver, and are a major component of human skin oils (Wikipedia). De novo biosynthesis of triglycerides is also known as the phosphatidic acid pathway, and it is mainly associated with the liver and adipose tissue. All membrane-localized enzymes are coloured dark green in the image. First, dihydroxyacetone phosphate (or glycerone phosphate) from glycolysis is used by the cytosolic enzyme glycerol-3-phosphate dehydrogenase [NAD(+)] to synthesize sn-glycerol 3-phosphate. Second, the mitochondrial outer membrane enzyme glycerol-3-phosphate acyltransferase esterifies an acyl-group to the sn-1 position of sn-glycerol 3-phosphate to form 1-acyl-sn-glycerol 3-phosphate (lysophosphatidic acid or LPA). The next three steps are localized to the endoplasmic reticulum membrane. The enzyme 1-acyl-sn-glycerol-3-phosphate acyltransferase converts LPA into phosphatidic acid (1,2-diacyl-sn-glycerol 3-phosphate) by esterifying an acyl-group to the sn-2 position of the glycerol backbone. Next, magnesium-dependent phosphatidate phosphatase catalyzes the conversion of phosphatidic acid into diacylglycerol. Last, the enzyme diacylglycerol O-acyltransferase synthesizes triacylglycerol from diacylglycerol and a fatty acyl-CoA.

## Reactions and transport
1. NADH + Dihydroxyacetone phosphate + Hydrogen Ion => NAD + Glycerol 3-phosphate; catalyst: Glycerol-3-phosphate dehydrogenase [NAD(+)], cytoplasmic (GPD1)
2. Glycerol 3-phosphate + cis-Vaccenoyl-CoA => Coenzyme A + LPA(18:1(11Z)/0:0); catalyst: Dihydroxyacetone phosphate acyltransferase (GNPAT)
3. Transport: LPA(18:1(11Z)/0:0) [Mitochondrial Outer Membrane] => LPA(18:1(11Z)/0:0) [Endoplasmic Reticulum Membrane]
4. LPA(18:1(11Z)/0:0) + Erucoyl-CoA => Coenzyme A + PA(18:1(11Z)/22:1(13Z)); catalyst: 1-acyl-sn-glycerol-3-phosphate acyltransferase alpha (AGPAT1)
5. Water + PA(18:1(11Z)/22:1(13Z)) => DG(18:1(11Z)/22:1(13Z)/0:0) + Phosphate; catalyst: Lipin 1 (LPIN1)
6. Osbondoyl-CoA + DG(18:1(11Z)/22:1(13Z)/0:0) => Coenzyme A + TG(18:1(11Z)/22:1(13Z)/22:5(4Z,7Z,10Z,13Z,16Z)); catalyst: Diacylglycerol O-acyltransferase 1 (DGAT1)

## Linked pathways
Glycolysis via Dihydroxyacetone phosphate

## Proteins
Glycerol-3-phosphate dehydrogenase [NAD(+)], cytoplasmic (GPD1, Q5EA88); Dihydroxyacetone phosphate acyltransferase (GNPAT, A4IF87); Lipin 1 (LPIN1, E1BPE8); Diacylglycerol O-acyltransferase 1 (DGAT1, Q8MK44); 1-acyl-sn-glycerol-3-phosphate acyltransferase alpha (AGPAT1, Q95JH2)

## Metabolites
Coenzyme A; DG(18:1(11Z)/22:1(13Z)/0:0); Dihydroxyacetone phosphate; Erucoyl-CoA; Glycerol 3-phosphate; Hydrogen Ion; LPA(18:1(11Z)/0:0); NAD; NADH; Osbondoyl-CoA; PA(18:1(11Z)/22:1(13Z)); Phosphate; TG(18:1(11Z)/22:1(13Z)/22:5(4Z,7Z,10Z,13Z,16Z)); Water; cis-Vaccenoyl-CoA

Pathway: De Novo Triacylglycerol Biosynthesis TG(18:1(11Z)/22:1(13Z)/22:5(4Z,7Z,10Z,13Z,16Z)) (SMP0075093, PW076109)